modelKMX_HSA (edkerk/pcSecYeastSpecies): Transport (part 43 of 101)
Organism: an organism or community that the file does not name
21474 reactions and 269 genes.
The model file names no subsystems; reactions are grouped by the subsystem or pathway that their identifiers have in BiGG, VMH, KEGG or MetaCyc, so a group may be only a fragment of its pathway.

- 2 H2O [cytoplasm] + 2 GTP [cytoplasm] + KLMA 10257 M8 GNG G4 mature[Golgi] [Golgi] → 2 H+ [cytoplasm] + 2 phosphate [cytoplasm] + 2 GDP [cytoplasm] + KLMA 10257 M8 GNG G4 mature COPI G1 [cytoplasm]. KLMA 10257 M8 GNG G4 mature GLER COPI formation Arf1p Gea1p Gea2p Rer1p Erd2p Cop1p Sec26p Sec27p Sec21p Ret2p Sec28p Ret3p, no gene assigned.
- KLMA 10257 M8 GNG G4 mature COPI G1 [cytoplasm] → KLMA_10257_mature [endoplasmic reticulum]. KLMA 10257 M8 GNG G4 mature GLER COPI uncoating and fission Rer1p Ret2p Cop1p Sec27p Sec21p Bet1p, no gene assigned.
- H2O [cytoplasm] + KLMA 10260 translocate 3 [cytoplasm] → KLMA_10260 [endoplasmic reticulum] + KLMA_10260_sp [endoplasmic reticulum]. KLMA_10260 Signal peptidase, no gene assigned.
- KLMA_10260_sp [endoplasmic reticulum] → KLMA 10260 sp [cytoplasm]. KLMA_10260_export sp to cytosol, no gene assigned.
- 8 Ubiquitin for Transfer [cytoplasm] + KLMA_10260_GPI_G6_M9_misf_G5 [endoplasmic reticulum] → 8 Ubiquitin [cytoplasm] + KLMA 10260 GPI G6 M9 misf G6 [cytoplasm]. KLMA_10260_GPI_G6_M9_Survaliancecplx formation of misfoled protein_Yos9p_Hrd1p_Hrd3p, no gene assigned.
- KLMA 10260 GPI G6 M9 misf G6 [cytoplasm] → 28 N-acetyl-alpha-D-glucosamine 1-phosphate [cytoplasm] + 98 D-mannose [endoplasmic reticulum] + KLMA 10260 misfolding [cytoplasm]. KLMA 10260 GPI G6 M9 ERAD sec Dsk2p Rad23p Png1p Uba1p complex, no gene assigned.
- H2O [cytoplasm] + GTP [cytoplasm] + KLMA 10260 GPI G6 M8 GNG G4 mature[Golgi] [Golgi] → H+ [cytoplasm] + phosphate [cytoplasm] + GDP [cytoplasm] + KLMA_10260_GPI_G6_M8_GNG_G4_mature [cell envelope]. KLMA 10260 GPI G6 M8 GNG G4 mature HDSVI Arf1p Pep12p Swa2p Chc1p Clc1p Apl4p Apl2p Apm1p Aps1p, no gene assigned.
- H2O [cytoplasm] + GTP [cytoplasm] + KLMA_10260_GPI_G6_M8_GNG_G4_mature [cell envelope] → H+ [cytoplasm] + phosphate [cytoplasm] + GDP [cytoplasm] + KLMA 10260 folding [extracellular]. KLMA 10260 GPI G6 M8 GNG G4 mature HDSVII Vps1p Chc1p Clc1p, no gene assigned.
- KLMA 10260 folding [extracellular] → r 0377 2 complex [cytoplasm]. r_0377_2_complex_formation, no gene assigned.
- KLMA 10260 folding [extracellular] → r 0379 2 complex [cytoplasm]. r_0379_2_complex_formation, no gene assigned.
- KLMA 10260 folding [extracellular] → r 0380 2 complex [cytoplasm]. r_0380_2_complex_formation, no gene assigned.
- KLMA 10260 folding [extracellular] → r 1200 2 complex [cytoplasm]. r_1200_2_complex_formation, no gene assigned.
- KLMA 10279 peptide [cytoplasm] → KLMA 10279 peptide [mitochondrion]. Importing KLMA_10279 into m, no gene assigned.
- KLMA 10279 subunit [mitochondrion] → KLMA 10279 subunit [cytoplasm]. export KLMA_10279 subunit from m, no gene assigned.
- H2O [cytoplasm] + KLMA 10289 translocate 3 [cytoplasm] → KLMA_10289 [endoplasmic reticulum] + KLMA_10289_sp [endoplasmic reticulum]. KLMA_10289 Signal peptidase, no gene assigned.
- dolichyl D-mannosyl phosphate [endoplasmic reticulum] + KLMA_10289 [endoplasmic reticulum] → dolichyl phosphate[endoplasmic reticulum] + KLMA_10289_OG_M1 [endoplasmic reticulum]. KLMA_10289_OG_EROG_Pmt2p_Pmt5p_Pmt1p_Pmt6p_Pmt4p_Pmt3p_complex ER O-glycosylation, no gene assigned.
- KLMA_10289_sp [endoplasmic reticulum] → KLMA 10289 sp [cytoplasm]. KLMA_10289_export sp to cytosol, no gene assigned.
- 8 Ubiquitin for Transfer [cytoplasm] + KLMA_10289_OG_M1_M9_misf_G5 [endoplasmic reticulum] → 8 Ubiquitin [cytoplasm] + KLMA 10289 OG M1 M9 misf G6 [cytoplasm]. KLMA 10289 OG M1 M9 ERADM sec Sbh1p Sss1p Ssh1p Cdc48p Ubx2p Ufd1p Npl4p complex, no gene assigned.
- KLMA 10289 OG M1 M9 misf G6 [cytoplasm] → 12 N-acetyl-alpha-D-glucosamine 1-phosphate [cytoplasm] + 43 D-mannose [endoplasmic reticulum] + KLMA 10289 misfolding [cytoplasm]. KLMA 10289 OG M1 M9 ERAD sec Dsk2p Rad23p Png1p Uba1p complex, no gene assigned.
- 2 H2O [cytoplasm] + 2 GTP [cytoplasm] + KLMA 10289 OG M1 M8 GNG G4 GOG G2 mature[Golgi] [Golgi] → 2 H+ [cytoplasm] + 2 phosphate [cytoplasm] + 2 GDP [cytoplasm] + KLMA 10289 OG M1 M8 GNG G4 GOG G2 mature COPI G1 [cytoplasm]. KLMA 10289 OG M1 M8 GNG G4 GOG G2 mature GLER COPI formation Arf1p Gea1p Gea2p Rer1p Erd2p Cop1p Sec26p Sec27p Sec21p Ret2p Sec28p Ret3p, no gene assigned.
- KLMA 10289 OG M1 M8 GNG G4 GOG G2 mature COPI G1 [cytoplasm] → KLMA_10289_mature [endoplasmic reticulum]. KLMA 10289 OG M1 M8 GNG G4 GOG G2 mature GLER COPI uncoating and fission Rer1p Ret2p Cop1p Sec27p Sec21p Bet1p, no gene assigned.
- KLMA_10289_mature [endoplasmic reticulum] → KLMA_10289_folding [endoplasmic reticulum membrane]. KLMA_10289_OG_M1_M8_GNG_G4_GOG_G2_mature_GLER3_final demand, no gene assigned.
- KLMA_10289_folding [endoplasmic reticulum membrane] → r 0922 complex [cytoplasm]. r_0922_complex_formation, no gene assigned.
- KLMA_10289_folding [endoplasmic reticulum membrane] → r 0923 complex [cytoplasm]. r_0923_complex_formation, no gene assigned.
- H2O [cytoplasm] + KLMA 10295 translocate 3 [cytoplasm] → KLMA_10295 [endoplasmic reticulum] + KLMA_10295_sp [endoplasmic reticulum]. KLMA_10295 Signal peptidase, no gene assigned.
- KLMA_10295_sp [endoplasmic reticulum] → KLMA 10295 sp [cytoplasm]. KLMA_10295_export sp to cytosol, no gene assigned.
- 8 Ubiquitin for Transfer [cytoplasm] + KLMA_10295_M9_misf_G5 [endoplasmic reticulum] → 8 Ubiquitin [cytoplasm] + KLMA 10295 M9 misf G6 [cytoplasm]. KLMA_10295_M9_Survaliancecplx formation of misfoled protein_Yos9p_Hrd1p_Hrd3p, no gene assigned.
- KLMA 10295 M9 misf G6 [cytoplasm] → 4 N-acetyl-alpha-D-glucosamine 1-phosphate [cytoplasm] + 14 D-mannose [endoplasmic reticulum] + KLMA 10295 misfolding [cytoplasm]. KLMA 10295 M9 ERAD sec Dsk2p Rad23p Png1p Uba1p complex, no gene assigned.
- H2O [cytoplasm] + GTP [cytoplasm] + KLMA 10295 M8 GNG G4 mature[Golgi] [Golgi] → H+ [cytoplasm] + phosphate [cytoplasm] + GDP [cytoplasm] + KLMA_10295_folding [cell envelope]. KLMA 10295 M8 GNG G4 mature LDSV Arf1p Sec3p Sec5p Sec6p Sec8p Sec10p Sec15p Exo70p Exo84p Sec4p Chc1p Clc1p, no gene assigned.
- KLMA_10295_folding [cell envelope] → r 1389 3 fwd complex [cytoplasm]. r_1389_3_fwd_complex_formation, no gene assigned.
- KLMA_10295_folding [cell envelope] → r 1389 3 rvs complex [cytoplasm]. r_1389_3_rvs_complex_formation, no gene assigned.
- KLMA_10295_folding [cell envelope] → r 1703 2 complex [cytoplasm]. r_1703_2_complex_formation, no gene assigned.
- H2O [cytoplasm] + KLMA 10298 translocate 3 [cytoplasm] → KLMA_10298 [endoplasmic reticulum] + KLMA_10298_sp [endoplasmic reticulum]. KLMA_10298 Signal peptidase, no gene assigned.
- dolichyl D-mannosyl phosphate [endoplasmic reticulum] + KLMA_10298 [endoplasmic reticulum] → dolichyl phosphate[endoplasmic reticulum] + KLMA_10298_OG_M1 [endoplasmic reticulum]. KLMA_10298_OG_EROG_Pmt2p_Pmt5p_Pmt1p_Pmt6p_Pmt4p_Pmt3p_complex ER O-glycosylation, no gene assigned.
- KLMA_10298_sp [endoplasmic reticulum] → KLMA 10298 sp [cytoplasm]. KLMA_10298_export sp to cytosol, no gene assigned.
- 8 Ubiquitin for Transfer [cytoplasm] + KLMA_10298_OG_M1_M9_misf_G5 [endoplasmic reticulum] → 8 Ubiquitin [cytoplasm] + KLMA 10298 OG M1 M9 misf G6 [cytoplasm]. KLMA 10298 OG M1 M9 ERADM sec Sbh1p Sss1p Ssh1p Cdc48p Ubx2p Ufd1p Npl4p complex, no gene assigned.
- KLMA 10298 OG M1 M9 misf G6 [cytoplasm] → 2 N-acetyl-alpha-D-glucosamine 1-phosphate [cytoplasm] + 8 D-mannose [endoplasmic reticulum] + KLMA 10298 misfolding [cytoplasm]. KLMA 10298 OG M1 M9 ERAD sec Dsk2p Rad23p Png1p Uba1p complex, no gene assigned.
- 2 H2O [cytoplasm] + 2 GTP [cytoplasm] + KLMA 10298 OG M1 M8 GNG G4 GOG G2 mature[Golgi] [Golgi] → 2 H+ [cytoplasm] + 2 phosphate [cytoplasm] + 2 GDP [cytoplasm] + KLMA 10298 OG M1 M8 GNG G4 GOG G2 mature COPI G1 [cytoplasm]. KLMA 10298 OG M1 M8 GNG G4 GOG G2 mature GLER COPI formation Arf1p Gea1p Gea2p Rer1p Erd2p Cop1p Sec26p Sec27p Sec21p Ret2p Sec28p Ret3p, no gene assigned.
- KLMA 10298 OG M1 M8 GNG G4 GOG G2 mature COPI G1 [cytoplasm] → KLMA_10298_mature [endoplasmic reticulum]. KLMA 10298 OG M1 M8 GNG G4 GOG G2 mature GLER COPI uncoating and fission Rer1p Ret2p Cop1p Sec27p Sec21p Bet1p, no gene assigned.
- H2O [cytoplasm] + KLMA 10311 translocate 3 [cytoplasm] → KLMA_10311 [endoplasmic reticulum] + KLMA_10311_sp [endoplasmic reticulum]. KLMA_10311 Signal peptidase, no gene assigned.
- dolichyl D-mannosyl phosphate [endoplasmic reticulum] + KLMA_10311 [endoplasmic reticulum] → dolichyl phosphate[endoplasmic reticulum] + KLMA_10311_OG_M1 [endoplasmic reticulum]. KLMA_10311_OG_EROG_Pmt2p_Pmt5p_Pmt1p_Pmt6p_Pmt4p_Pmt3p_complex ER O-glycosylation, no gene assigned.
- KLMA_10311_sp [endoplasmic reticulum] → KLMA 10311 sp [cytoplasm]. KLMA_10311_export sp to cytosol, no gene assigned.
- 8 Ubiquitin for Transfer [cytoplasm] + KLMA_10311_OG_M1_M9_misf_G5 [endoplasmic reticulum] → 8 Ubiquitin [cytoplasm] + KLMA 10311 OG M1 M9 misf G6 [cytoplasm]. KLMA_10311_OG_M1_M9_Survaliancecplx formation of misfoled protein_Yos9p_Hrd1p_Hrd3p, no gene assigned.
- KLMA 10311 OG M1 M9 misf G6 [cytoplasm] → 2 N-acetyl-alpha-D-glucosamine 1-phosphate [cytoplasm] + 8 D-mannose [endoplasmic reticulum] + KLMA 10311 misfolding [cytoplasm]. KLMA 10311 OG M1 M9 ERAD sec Dsk2p Rad23p Png1p Uba1p complex, no gene assigned.
- 4 H2O [cytoplasm] + 4 GTP [cytoplasm] + KLMA 10311 OG M1 M8 GNG G4 GOG G2 mature[Golgi] [Golgi] → 4 H+ [cytoplasm] + 4 phosphate [cytoplasm] + 4 GDP [cytoplasm] + KLMA 10311 OG M1 M8 GNG G4 GOG G2 mature CPY G1 [vacuole]. KLMA 10311 OG M1 M8 GNG G4 GOG G2 mature CPYI Gga1p Gga2p Arf1p Apl4p Apl2p Apm1p Aps1p Chc1p Clc1p Pep12p Vps45p Vps5p Swa2p, no gene assigned.
- ATP [cytoplasm] + H2O [cytoplasm] + KLMA 10311 OG M1 M8 GNG G4 GOG G2 mature CPY G1 [vacuole] → H+ [cytoplasm] + ADP [cytoplasm] + phosphate [cytoplasm] + KLMA 10311 folding [vacuole]. KLMA 10311 OG M1 M8 GNG G4 GOG G2 mature CPYII Vps4p Vps27p Apl6p Aps3p Apm3p Apl5p Vam3p, no gene assigned.
- KLMA 10311 folding [vacuole] → r 1659 fwd complex [cytoplasm]. r_1659_fwd_complex_formation, no gene assigned.
- KLMA 10311 folding [vacuole] → r 1659 rvs complex [cytoplasm]. r_1659_rvs_complex_formation, no gene assigned.
- KLMA 10311 folding [vacuole] → r 1663 fwd complex [cytoplasm]. r_1663_fwd_complex_formation, no gene assigned.
- KLMA 10311 folding [vacuole] → r 1663 rvs complex [cytoplasm]. r_1663_rvs_complex_formation, no gene assigned.
- KLMA 10311 folding [vacuole] → r 1667 fwd complex [cytoplasm]. r_1667_fwd_complex_formation, no gene assigned.
- KLMA 10311 folding [vacuole] → r 1667 rvs complex [cytoplasm]. r_1667_rvs_complex_formation, no gene assigned.
- KLMA 10336 peptide [cytoplasm] → KLMA 10336 peptide [mitochondrion]. Importing KLMA_10336 into m, no gene assigned.
- KLMA 10336 subunit [mitochondrion] → KLMA 10336 subunit [cytoplasm]. export KLMA_10336 subunit from m, no gene assigned.
- 10 ATP [cytoplasm] + 10 H2O [cytoplasm] + KLMA 10342 translocate 3 [cytoplasm] → 10 H+ [cytoplasm] + 10 ADP [cytoplasm] + 10 phosphate [cytoplasm] + KLMA_10342 [endoplasmic reticulum]. KLMA_10342_Post_translation_PSTA_sec_BIP_NEFS_complex, no gene assigned.
- 8 Ubiquitin for Transfer [cytoplasm] + KLMA_10342_misf_G5 [endoplasmic reticulum] → 8 Ubiquitin [cytoplasm] + KLMA 10342 misf G6 [cytoplasm]. KLMA_10342_ERADM_sec_Sbh1p_Sss1p_Ssh1p_Cdc48p_Ubx2p_Ufd1p_Npl4p_complex, no gene assigned.
- 2 H2O [cytoplasm] + 2 GTP [cytoplasm] + KLMA 10342 mature[Golgi] [Golgi] → 2 H+ [cytoplasm] + 2 phosphate [cytoplasm] + 2 GDP [cytoplasm] + KLMA 10342 mature COPI G1 [cytoplasm]. KLMA 10342 mature GLER COPI formation Arf1p Gea1p Gea2p Rer1p Erd2p Cop1p Sec26p Sec27p Sec21p Ret2p Sec28p Ret3p, no gene assigned.
- KLMA 10342 mature COPI G1 [cytoplasm] → KLMA_10342_mature [endoplasmic reticulum]. KLMA 10342 mature GLER COPI uncoating and fission Rer1p Ret2p Cop1p Sec27p Sec21p Bet1p, no gene assigned.
- H2O [cytoplasm] + KLMA 10350 translocate 3 [cytoplasm] → KLMA_10350 [endoplasmic reticulum] + KLMA_10350_sp [endoplasmic reticulum]. KLMA_10350 Signal peptidase, no gene assigned.
- KLMA_10350_sp [endoplasmic reticulum] → KLMA 10350 sp [cytoplasm]. KLMA_10350_export sp to cytosol, no gene assigned.
- 8 Ubiquitin for Transfer [cytoplasm] + KLMA_10350_M9_misf_G5 [endoplasmic reticulum] → 8 Ubiquitin [cytoplasm] + KLMA 10350 M9 misf G6 [cytoplasm]. KLMA_10350_M9_Survaliancecplx formation of misfoled protein_Yos9p_Hrd1p_Hrd3p, no gene assigned.
- KLMA 10350 M9 misf G6 [cytoplasm] → 6 N-acetyl-alpha-D-glucosamine 1-phosphate [cytoplasm] + 21 D-mannose [endoplasmic reticulum] + KLMA 10350 misfolding [cytoplasm]. KLMA 10350 M9 ERAD sec Dsk2p Rad23p Png1p Uba1p complex, no gene assigned.
- H2O [cytoplasm] + KLMA 10353 translocate 3 [cytoplasm] → KLMA_10353 [endoplasmic reticulum] + KLMA_10353_sp [endoplasmic reticulum]. KLMA_10353 Signal peptidase, no gene assigned.
- KLMA_10353_sp [endoplasmic reticulum] → KLMA 10353 sp [cytoplasm]. KLMA_10353_export sp to cytosol, no gene assigned.
- 8 Ubiquitin for Transfer [cytoplasm] + KLMA_10353_misf_G5 [endoplasmic reticulum] → 8 Ubiquitin [cytoplasm] + KLMA 10353 misf G6 [cytoplasm]. KLMA_10353_Survaliancecplx formation of misfoled protein_Yos9p_Hrd1p_Hrd3p, no gene assigned.
- H2O [cytoplasm] + GTP [cytoplasm] + KLMA 10353 mature[Golgi] [Golgi] → H+ [cytoplasm] + phosphate [cytoplasm] + GDP [cytoplasm] + KLMA_10353_folding [cell envelope]. KLMA 10353 mature LDSV Arf1p Sec3p Sec5p Sec6p Sec8p Sec10p Sec15p Exo70p Exo84p Sec4p Chc1p Clc1p, no gene assigned.
- KLMA_10353_folding [cell envelope] → r 1223 14 complex [cytoplasm]. r_1223_14_complex_formation, no gene assigned.
- KLMA_10353_folding [cell envelope] → r 1225 14 complex [cytoplasm]. r_1225_14_complex_formation, no gene assigned.
- KLMA_10353_folding [cell envelope] → r 1227 13 complex [cytoplasm]. r_1227_13_complex_formation, no gene assigned.
- KLMA_10353_folding [cell envelope] → r 1229 13 complex [cytoplasm]. r_1229_13_complex_formation, no gene assigned.
- KLMA_10353_folding [cell envelope] → r 1231 13 complex [cytoplasm]. r_1231_13_complex_formation, no gene assigned.
- KLMA_10353_folding [cell envelope] → r 1280 13 complex [cytoplasm]. r_1280_13_complex_formation, no gene assigned.
- KLMA_10353_folding [cell envelope] → r 1287 13 complex [cytoplasm]. r_1287_13_complex_formation, no gene assigned.
- KLMA_10353_folding [cell envelope] → r 1290 13 complex [cytoplasm]. r_1290_13_complex_formation, no gene assigned.
- KLMA_10353_folding [cell envelope] → r 1300 12 complex [cytoplasm]. r_1300_12_complex_formation, no gene assigned.
- KLMA_10353_folding [cell envelope] → r 1302 13 complex [cytoplasm]. r_1302_13_complex_formation, no gene assigned.
- H2O [cytoplasm] + KLMA 10370 translocate 3 [cytoplasm] → KLMA_10370 [endoplasmic reticulum] + KLMA_10370_sp [endoplasmic reticulum]. KLMA_10370 Signal peptidase, no gene assigned.
- dolichyl D-mannosyl phosphate [endoplasmic reticulum] + KLMA_10370 [endoplasmic reticulum] → dolichyl phosphate[endoplasmic reticulum] + KLMA_10370_OG_M1 [endoplasmic reticulum]. KLMA_10370_OG_EROG_Pmt2p_Pmt5p_Pmt1p_Pmt6p_Pmt4p_Pmt3p_complex ER O-glycosylation, no gene assigned.
- KLMA_10370_sp [endoplasmic reticulum] → KLMA 10370 sp [cytoplasm]. KLMA_10370_export sp to cytosol, no gene assigned.
- 8 Ubiquitin for Transfer [cytoplasm] + KLMA_10370_OG_M1_M9_misf_G5 [endoplasmic reticulum] → 8 Ubiquitin [cytoplasm] + KLMA 10370 OG M1 M9 misf G6 [cytoplasm]. KLMA_10370_OG_M1_M9_Survaliancecplx formation of misfoled protein_Yos9p_Hrd1p_Hrd3p, no gene assigned.
- KLMA 10370 OG M1 M9 misf G6 [cytoplasm] → 4 N-acetyl-alpha-D-glucosamine 1-phosphate [cytoplasm] + 15 D-mannose [endoplasmic reticulum] + KLMA 10370 misfolding [cytoplasm]. KLMA 10370 OG M1 M9 ERAD sec Dsk2p Rad23p Png1p Uba1p complex, no gene assigned.
- H2O [cytoplasm] + GTP [cytoplasm] + KLMA 10370 OG M1 M8 GNG G4 GOG G2 mature[Golgi] [Golgi] → H+ [cytoplasm] + phosphate [cytoplasm] + GDP [cytoplasm] + KLMA_10370_folding [cell envelope]. KLMA 10370 OG M1 M8 GNG G4 GOG G2 mature LDSV Arf1p Sec3p Sec5p Sec6p Sec8p Sec10p Sec15p Exo70p Exo84p Sec4p Chc1p Clc1p, no gene assigned.
- KLMA_10370_folding [cell envelope] → r 1310 3 fwd complex [cytoplasm]. r_1310_3_fwd_complex_formation, no gene assigned.
- KLMA_10370_folding [cell envelope] → r 1310 3 rvs complex [cytoplasm]. r_1310_3_rvs_complex_formation, no gene assigned.
- KLMA_10370_folding [cell envelope] → r 1360 3 fwd complex [cytoplasm]. r_1360_3_fwd_complex_formation, no gene assigned.
- KLMA_10370_folding [cell envelope] → r 1360 3 rvs complex [cytoplasm]. r_1360_3_rvs_complex_formation, no gene assigned.
- KLMA_10370_folding [cell envelope] → r 1478 5 fwd complex [cytoplasm]. r_1478_5_fwd_complex_formation, no gene assigned.
- KLMA_10370_folding [cell envelope] → r 1478 5 rvs complex [cytoplasm]. r_1478_5_rvs_complex_formation, no gene assigned.
- KLMA 10383 peptide [cytoplasm] → KLMA 10383 peptide [nucleus]. Importing KLMA_10383 into n, no gene assigned.
- KLMA 10383 subunit [nucleus] → KLMA 10383 subunit [cytoplasm]. export KLMA_10383 subunit from n, no gene assigned.
- 14 ATP [cytoplasm] + 14 H2O [cytoplasm] + KLMA 10386 translocate 3 [cytoplasm] → 14 H+ [cytoplasm] + 14 ADP [cytoplasm] + 14 phosphate [cytoplasm] + KLMA_10386 [endoplasmic reticulum]. KLMA_10386_Post_translation_PSTA_sec_BIP_NEFS_complex, no gene assigned.
- 8 Ubiquitin for Transfer [cytoplasm] + KLMA_10386_misf_G5 [endoplasmic reticulum] → 8 Ubiquitin [cytoplasm] + KLMA 10386 misf G6 [cytoplasm]. KLMA_10386_Survaliancecplx formation of misfoled protein_Yos9p_Hrd1p_Hrd3p, no gene assigned.
- H2O [cytoplasm] + GTP [cytoplasm] + KLMA 10386 mature[Golgi] [Golgi] → H+ [cytoplasm] + phosphate [cytoplasm] + GDP [cytoplasm] + KLMA_10386_folding [cell envelope]. KLMA 10386 mature LDSV Arf1p Sec3p Sec5p Sec6p Sec8p Sec10p Sec15p Exo70p Exo84p Sec4p Chc1p Clc1p, no gene assigned.
- KLMA_10386_folding [cell envelope] → r 1318 26 complex [cytoplasm]. r_1318_26_complex_formation, no gene assigned.
- KLMA_10386_folding [cell envelope] → r 1319 26 fwd complex [cytoplasm]. r_1319_26_fwd_complex_formation, no gene assigned.
- KLMA_10386_folding [cell envelope] → r 1319 26 rvs complex [cytoplasm]. r_1319_26_rvs_complex_formation, no gene assigned.
- KLMA_10386_folding [cell envelope] → r 1327 26 complex [cytoplasm]. r_1327_26_complex_formation, no gene assigned.
- KLMA_10386_folding [cell envelope] → r 1330 26 complex [cytoplasm]. r_1330_26_complex_formation, no gene assigned.
- KLMA_10386_folding [cell envelope] → r 1332 21 complex [cytoplasm]. r_1332_21_complex_formation, no gene assigned.
- KLMA_10386_folding [cell envelope] → r 1342 26 complex [cytoplasm]. r_1342_26_complex_formation, no gene assigned.
- KLMA_10386_folding [cell envelope] → r 1345 20 complex [cytoplasm]. r_1345_20_complex_formation, no gene assigned.
- KLMA_10386_folding [cell envelope] → r 1354 27 complex [cytoplasm]. r_1354_27_complex_formation, no gene assigned.
- KLMA_10386_folding [cell envelope] → r 1356 25 complex [cytoplasm]. r_1356_25_complex_formation, no gene assigned.
- KLMA_10386_folding [cell envelope] → r 1357 28 complex [cytoplasm]. r_1357_28_complex_formation, no gene assigned.
- KLMA_10386_folding [cell envelope] → r 1361 27 complex [cytoplasm]. r_1361_27_complex_formation, no gene assigned.
- KLMA_10386_folding [cell envelope] → r 1363 28 complex [cytoplasm]. r_1363_28_complex_formation, no gene assigned.
- KLMA_10386_folding [cell envelope] → r 1364 26 complex [cytoplasm]. r_1364_26_complex_formation, no gene assigned.
- KLMA_10386_folding [cell envelope] → r 1365 30 complex [cytoplasm]. r_1365_30_complex_formation, no gene assigned.
- KLMA_10386_folding [cell envelope] → r 1367 28 complex [cytoplasm]. r_1367_28_complex_formation, no gene assigned.
- KLMA_10386_folding [cell envelope] → r 1368 26 complex [cytoplasm]. r_1368_26_complex_formation, no gene assigned.
- KLMA_10386_folding [cell envelope] → r 1369 27 complex [cytoplasm]. r_1369_27_complex_formation, no gene assigned.
- KLMA_10386_folding [cell envelope] → r 1371 27 complex [cytoplasm]. r_1371_27_complex_formation, no gene assigned.
- KLMA_10386_folding [cell envelope] → r 1373 27 complex [cytoplasm]. r_1373_27_complex_formation, no gene assigned.
- KLMA_10386_folding [cell envelope] → r 1374 26 complex [cytoplasm]. r_1374_26_complex_formation, no gene assigned.
- KLMA_10386_folding [cell envelope] → r 1375 27 complex [cytoplasm]. r_1375_27_complex_formation, no gene assigned.
- KLMA_10386_folding [cell envelope] → r 1376 26 complex [cytoplasm]. r_1376_26_complex_formation, no gene assigned.
- KLMA_10386_folding [cell envelope] → r 1377 28 complex [cytoplasm]. r_1377_28_complex_formation, no gene assigned.
- KLMA_10386_folding [cell envelope] → r 1378 28 complex [cytoplasm]. r_1378_28_complex_formation, no gene assigned.
- KLMA_10386_folding [cell envelope] → r 1379 27 complex [cytoplasm]. r_1379_27_complex_formation, no gene assigned.
- KLMA_10386_folding [cell envelope] → r 1401 26 complex [cytoplasm]. r_1401_26_complex_formation, no gene assigned.
- KLMA_10386_folding [cell envelope] → r 1402 26 complex [cytoplasm]. r_1402_26_complex_formation, no gene assigned.
- KLMA_10386_folding [cell envelope] → r 1403 26 complex [cytoplasm]. r_1403_26_complex_formation, no gene assigned.
- KLMA_10386_folding [cell envelope] → r 1497 5 fwd complex [cytoplasm]. r_1497_5_fwd_complex_formation, no gene assigned.
- KLMA_10386_folding [cell envelope] → r 1497 5 rvs complex [cytoplasm]. r_1497_5_rvs_complex_formation, no gene assigned.
- KLMA_10386_folding [cell envelope] → r 1499 5 fwd complex [cytoplasm]. r_1499_5_fwd_complex_formation, no gene assigned.
- KLMA_10386_folding [cell envelope] → r 1499 5 rvs complex [cytoplasm]. r_1499_5_rvs_complex_formation, no gene assigned.
- KLMA_10386_folding [cell envelope] → r 1506 5 fwd complex [cytoplasm]. r_1506_5_fwd_complex_formation, no gene assigned.
- KLMA_10386_folding [cell envelope] → r 1506 5 rvs complex [cytoplasm]. r_1506_5_rvs_complex_formation, no gene assigned.
- KLMA_10386_folding [cell envelope] → r 1559 26 complex [cytoplasm]. r_1559_26_complex_formation, no gene assigned.
- KLMA_10386_folding [cell envelope] → r 1560 26 complex [cytoplasm]. r_1560_26_complex_formation, no gene assigned.
- 15 ATP [cytoplasm] + 15 H2O [cytoplasm] + KLMA 10394 translocate 3 [cytoplasm] → 15 H+ [cytoplasm] + 15 ADP [cytoplasm] + 15 phosphate [cytoplasm] + KLMA_10394 [endoplasmic reticulum]. KLMA_10394_Post_translation_PSTA_sec_BIP_NEFS_complex, no gene assigned.
- 8 Ubiquitin for Transfer [cytoplasm] + KLMA_10394_misf_G5 [endoplasmic reticulum] → 8 Ubiquitin [cytoplasm] + KLMA 10394 misf G6 [cytoplasm]. KLMA_10394_Survaliancecplx formation of misfoled protein_Yos9p_Hrd1p_Hrd3p, no gene assigned.
- H2O [cytoplasm] + GTP [cytoplasm] + KLMA 10394 mature[Golgi] [Golgi] → H+ [cytoplasm] + phosphate [cytoplasm] + GDP [cytoplasm] + KLMA_10394_folding [cell envelope]. KLMA 10394 mature LDSV Arf1p Sec3p Sec5p Sec6p Sec8p Sec10p Sec15p Exo70p Exo84p Sec4p Chc1p Clc1p, no gene assigned.
- KLMA_10394_folding [cell envelope] → r 1318 14 complex [cytoplasm]. r_1318_14_complex_formation, no gene assigned.
- KLMA_10394_folding [cell envelope] → r 1319 14 fwd complex [cytoplasm]. r_1319_14_fwd_complex_formation, no gene assigned.
- KLMA_10394_folding [cell envelope] → r 1319 14 rvs complex [cytoplasm]. r_1319_14_rvs_complex_formation, no gene assigned.
- KLMA_10394_folding [cell envelope] → r 1322 6 complex [cytoplasm]. r_1322_6_complex_formation, no gene assigned.
- KLMA_10394_folding [cell envelope] → r 1327 14 complex [cytoplasm]. r_1327_14_complex_formation, no gene assigned.
- KLMA_10394_folding [cell envelope] → r 1330 14 complex [cytoplasm]. r_1330_14_complex_formation, no gene assigned.
- KLMA_10394_folding [cell envelope] → r 1332 9 complex [cytoplasm]. r_1332_9_complex_formation, no gene assigned.
- KLMA_10394_folding [cell envelope] → r 1340 6 complex [cytoplasm]. r_1340_6_complex_formation, no gene assigned.
- KLMA_10394_folding [cell envelope] → r 1342 14 complex [cytoplasm]. r_1342_14_complex_formation, no gene assigned.
- KLMA_10394_folding [cell envelope] → r 1345 9 complex [cytoplasm]. r_1345_9_complex_formation, no gene assigned.
- KLMA_10394_folding [cell envelope] → r 1346 3 fwd complex [cytoplasm]. r_1346_3_fwd_complex_formation, no gene assigned.
- KLMA_10394_folding [cell envelope] → r 1346 3 rvs complex [cytoplasm]. r_1346_3_rvs_complex_formation, no gene assigned.
- KLMA_10394_folding [cell envelope] → r 1354 14 complex [cytoplasm]. r_1354_14_complex_formation, no gene assigned.
- KLMA_10394_folding [cell envelope] → r 1356 12 complex [cytoplasm]. r_1356_12_complex_formation, no gene assigned.
- KLMA_10394_folding [cell envelope] → r 1357 15 complex [cytoplasm]. r_1357_15_complex_formation, no gene assigned.
- KLMA_10394_folding [cell envelope] → r 1359 6 complex [cytoplasm]. r_1359_6_complex_formation, no gene assigned.
- KLMA_10394_folding [cell envelope] → r 1361 14 complex [cytoplasm]. r_1361_14_complex_formation, no gene assigned.
- KLMA_10394_folding [cell envelope] → r 1362 9 complex [cytoplasm]. r_1362_9_complex_formation, no gene assigned.
- KLMA_10394_folding [cell envelope] → r 1363 15 complex [cytoplasm]. r_1363_15_complex_formation, no gene assigned.
- KLMA_10394_folding [cell envelope] → r 1364 14 complex [cytoplasm]. r_1364_14_complex_formation, no gene assigned.
- KLMA_10394_folding [cell envelope] → r 1365 14 complex [cytoplasm]. r_1365_14_complex_formation, no gene assigned.
- KLMA_10394_folding [cell envelope] → r 1367 15 complex [cytoplasm]. r_1367_15_complex_formation, no gene assigned.
- KLMA_10394_folding [cell envelope] → r 1368 12 complex [cytoplasm]. r_1368_12_complex_formation, no gene assigned.
- KLMA_10394_folding [cell envelope] → r 1369 14 complex [cytoplasm]. r_1369_14_complex_formation, no gene assigned.
- KLMA_10394_folding [cell envelope] → r 1370 6 complex [cytoplasm]. r_1370_6_complex_formation, no gene assigned.
- KLMA_10394_folding [cell envelope] → r 1371 14 complex [cytoplasm]. r_1371_14_complex_formation, no gene assigned.
- KLMA_10394_folding [cell envelope] → r 1373 14 complex [cytoplasm]. r_1373_14_complex_formation, no gene assigned.
- KLMA_10394_folding [cell envelope] → r 1374 14 complex [cytoplasm]. r_1374_14_complex_formation, no gene assigned.
- KLMA_10394_folding [cell envelope] → r 1375 14 complex [cytoplasm]. r_1375_14_complex_formation, no gene assigned.
- KLMA_10394_folding [cell envelope] → r 1376 14 complex [cytoplasm]. r_1376_14_complex_formation, no gene assigned.
- KLMA_10394_folding [cell envelope] → r 1377 15 complex [cytoplasm]. r_1377_15_complex_formation, no gene assigned.
- KLMA_10394_folding [cell envelope] → r 1378 15 complex [cytoplasm]. r_1378_15_complex_formation, no gene assigned.
- KLMA_10394_folding [cell envelope] → r 1379 14 complex [cytoplasm]. r_1379_14_complex_formation, no gene assigned.
- KLMA_10394_folding [cell envelope] → r 1401 14 complex [cytoplasm]. r_1401_14_complex_formation, no gene assigned.
- KLMA_10394_folding [cell envelope] → r 1402 14 complex [cytoplasm]. r_1402_14_complex_formation, no gene assigned.
- KLMA_10394_folding [cell envelope] → r 1403 14 complex [cytoplasm]. r_1403_14_complex_formation, no gene assigned.
- KLMA_10394_folding [cell envelope] → r 1420 2 fwd complex [cytoplasm]. r_1420_2_fwd_complex_formation, no gene assigned.
- KLMA_10394_folding [cell envelope] → r 1420 2 rvs complex [cytoplasm]. r_1420_2_rvs_complex_formation, no gene assigned.
- KLMA_10394_folding [cell envelope] → r 1422 2 fwd complex [cytoplasm]. r_1422_2_fwd_complex_formation, no gene assigned.
- KLMA_10394_folding [cell envelope] → r 1422 2 rvs complex [cytoplasm]. r_1422_2_rvs_complex_formation, no gene assigned.
- KLMA_10394_folding [cell envelope] → r 1451 5 fwd complex [cytoplasm]. r_1451_5_fwd_complex_formation, no gene assigned.
- KLMA_10394_folding [cell envelope] → r 1451 5 rvs complex [cytoplasm]. r_1451_5_rvs_complex_formation, no gene assigned.
- KLMA_10394_folding [cell envelope] → r 1453 5 fwd complex [cytoplasm]. r_1453_5_fwd_complex_formation, no gene assigned.
- KLMA_10394_folding [cell envelope] → r 1453 5 rvs complex [cytoplasm]. r_1453_5_rvs_complex_formation, no gene assigned.
- KLMA_10394_folding [cell envelope] → r 1458 5 fwd complex [cytoplasm]. r_1458_5_fwd_complex_formation, no gene assigned.
- KLMA_10394_folding [cell envelope] → r 1458 5 rvs complex [cytoplasm]. r_1458_5_rvs_complex_formation, no gene assigned.
- KLMA_10394_folding [cell envelope] → r 1462 3 fwd complex [cytoplasm]. r_1462_3_fwd_complex_formation, no gene assigned.
- KLMA_10394_folding [cell envelope] → r 1462 3 rvs complex [cytoplasm]. r_1462_3_rvs_complex_formation, no gene assigned.
- KLMA_10394_folding [cell envelope] → r 1463 3 fwd complex [cytoplasm]. r_1463_3_fwd_complex_formation, no gene assigned.
- KLMA_10394_folding [cell envelope] → r 1463 3 rvs complex [cytoplasm]. r_1463_3_rvs_complex_formation, no gene assigned.
- 19 ATP [cytoplasm] + 19 H2O [cytoplasm] + KLMA 10402 translocate 3 [cytoplasm] → 19 H+ [cytoplasm] + 19 ADP [cytoplasm] + 19 phosphate [cytoplasm] + KLMA_10402 [endoplasmic reticulum]. KLMA_10402_Post_translation_PSTA_sec_BIP_NEFS_complex, no gene assigned.
- 8 Ubiquitin for Transfer [cytoplasm] + KLMA_10402_misf_G5 [endoplasmic reticulum] → 8 Ubiquitin [cytoplasm] + KLMA 10402 misf G6 [cytoplasm]. KLMA_10402_Survaliancecplx formation of misfoled protein_Yos9p_Hrd1p_Hrd3p, no gene assigned.
- H2O [cytoplasm] + GTP [cytoplasm] + KLMA 10402 mature[Golgi] [Golgi] → H+ [cytoplasm] + phosphate [cytoplasm] + GDP [cytoplasm] + KLMA_10402_folding [cell envelope]. KLMA 10402 mature LDSV Arf1p Sec3p Sec5p Sec6p Sec8p Sec10p Sec15p Exo70p Exo84p Sec4p Chc1p Clc1p, no gene assigned.
- KLMA_10402_folding [cell envelope] → r 0348 3 complex [cytoplasm]. r_0348_3_complex_formation, no gene assigned.
- KLMA_10402_folding [cell envelope] → r 0349 8 complex [cytoplasm]. r_0349_8_complex_formation, no gene assigned.
- KLMA_10402_folding [cell envelope] → r 0351 8 complex [cytoplasm]. r_0351_8_complex_formation, no gene assigned.
- KLMA_10402_folding [cell envelope] → r 0353 fwd complex [cytoplasm]. r_0353_fwd_complex_formation, no gene assigned.
- KLMA_10402_folding [cell envelope] → r 0353 rvs complex [cytoplasm]. r_0353_rvs_complex_formation, no gene assigned.
- KLMA_10402_folding [cell envelope] → r 0354 fwd complex [cytoplasm]. r_0354_fwd_complex_formation, no gene assigned.
- KLMA_10402_folding [cell envelope] → r 0354 rvs complex [cytoplasm]. r_0354_rvs_complex_formation, no gene assigned.
- KLMA_10402_folding [cell envelope] → r 1121 8 complex [cytoplasm]. r_1121_8_complex_formation, no gene assigned.
- KLMA 10429 peptide [cytoplasm] → KLMA 10429 peptide [mitochondrion]. Importing KLMA_10429 into m, no gene assigned.
- KLMA 10429 subunit [mitochondrion] → KLMA 10429 subunit [cytoplasm]. export KLMA_10429 subunit from m, no gene assigned.
- KLMA 10437 peptide [cytoplasm] → KLMA 10437 peptide [peroxisome]. Importing KLMA_10437 into p, no gene assigned.
- KLMA 10437 subunit [peroxisome] → KLMA 10437 subunit [cytoplasm]. export KLMA_10437 subunit from p, no gene assigned.
- KLMA 10439 peptide [cytoplasm] → KLMA 10439 peptide [mitochondrion]. Importing KLMA_10439 into m, no gene assigned.
- KLMA 10439 subunit [mitochondrion] → KLMA 10439 subunit [cytoplasm]. export KLMA_10439 subunit from m, no gene assigned.
- 13 ATP [cytoplasm] + 13 H2O [cytoplasm] + KLMA 10475 translocate 3 [cytoplasm] → 13 H+ [cytoplasm] + 13 ADP [cytoplasm] + 13 phosphate [cytoplasm] + KLMA_10475 [endoplasmic reticulum]. KLMA_10475_Post_translation_PSTA_sec_BIP_NEFS_complex, no gene assigned.
- 8 Ubiquitin for Transfer [cytoplasm] + KLMA_10475_misf_G5 [endoplasmic reticulum] → 8 Ubiquitin [cytoplasm] + KLMA 10475 misf G6 [cytoplasm]. KLMA_10475_Survaliancecplx formation of misfoled protein_Yos9p_Hrd1p_Hrd3p, no gene assigned.
- H2O [cytoplasm] + GTP [cytoplasm] + KLMA 10475 mature[Golgi] [Golgi] → H+ [cytoplasm] + phosphate [cytoplasm] + GDP [cytoplasm] + KLMA_10475_folding [cell envelope]. KLMA 10475 mature LDSV Arf1p Sec3p Sec5p Sec6p Sec8p Sec10p Sec15p Exo70p Exo84p Sec4p Chc1p Clc1p, no gene assigned.
- KLMA_10475_folding [cell envelope] → r 1310 10 fwd complex [cytoplasm]. r_1310_10_fwd_complex_formation, no gene assigned.
- KLMA_10475_folding [cell envelope] → r 1310 10 rvs complex [cytoplasm]. r_1310_10_rvs_complex_formation, no gene assigned.
- KLMA_10475_folding [cell envelope] → r 1360 10 fwd complex [cytoplasm]. r_1360_10_fwd_complex_formation, no gene assigned.
- KLMA_10475_folding [cell envelope] → r 1360 10 rvs complex [cytoplasm]. r_1360_10_rvs_complex_formation, no gene assigned.
- KLMA_10475_folding [cell envelope] → r 1478 22 fwd complex [cytoplasm]. r_1478_22_fwd_complex_formation, no gene assigned.
- KLMA_10475_folding [cell envelope] → r 1478 22 rvs complex [cytoplasm]. r_1478_22_rvs_complex_formation, no gene assigned.
- KLMA 10493 peptide [cytoplasm] → KLMA 10493 peptide [mitochondrion]. Importing KLMA_10493 into m, no gene assigned.
- KLMA 10493 subunit [mitochondrion] → KLMA 10493 subunit [cytoplasm]. export KLMA_10493 subunit from m, no gene assigned.
- H2O [cytoplasm] + KLMA 10498 translocate 3 [cytoplasm] → KLMA_10498 [endoplasmic reticulum] + KLMA_10498_sp [endoplasmic reticulum]. KLMA_10498 Signal peptidase, no gene assigned.
- KLMA_10498_sp [endoplasmic reticulum] → KLMA 10498 sp [cytoplasm]. KLMA_10498_export sp to cytosol, no gene assigned.
- 8 Ubiquitin for Transfer [cytoplasm] + KLMA_10498_M9_misf_G5 [endoplasmic reticulum] → 8 Ubiquitin [cytoplasm] + KLMA 10498 M9 misf G6 [cytoplasm]. KLMA 10498 M9 ERADM sec Sbh1p Sss1p Ssh1p Cdc48p Ubx2p Ufd1p Npl4p complex, no gene assigned.
- KLMA 10498 M9 misf G6 [cytoplasm] → 6 N-acetyl-alpha-D-glucosamine 1-phosphate [cytoplasm] + 21 D-mannose [endoplasmic reticulum] + KLMA 10498 misfolding [cytoplasm]. KLMA 10498 M9 ERAD sec Dsk2p Rad23p Png1p Uba1p complex, no gene assigned.
- 2 H2O [cytoplasm] + 2 GTP [cytoplasm] + KLMA 10498 M8 GNG G4 mature[Golgi] [Golgi] → 2 H+ [cytoplasm] + 2 phosphate [cytoplasm] + 2 GDP [cytoplasm] + KLMA 10498 M8 GNG G4 mature COPI G1 [cytoplasm]. KLMA 10498 M8 GNG G4 mature GLER COPI formation Arf1p Gea1p Gea2p Rer1p Erd2p Cop1p Sec26p Sec27p Sec21p Ret2p Sec28p Ret3p, no gene assigned.
- KLMA 10498 M8 GNG G4 mature COPI G1 [cytoplasm] → KLMA_10498_mature [endoplasmic reticulum]. KLMA 10498 M8 GNG G4 mature GLER COPI uncoating and fission Rer1p Ret2p Cop1p Sec27p Sec21p Bet1p, no gene assigned.
- 18 ATP [cytoplasm] + 18 H2O [cytoplasm] + KLMA 10506 translocate 3 [cytoplasm] → 18 H+ [cytoplasm] + 18 ADP [cytoplasm] + 18 phosphate [cytoplasm] + KLMA_10506 [endoplasmic reticulum]. KLMA_10506_Post_translation_PSTA_sec_BIP_NEFS_complex, no gene assigned.
- 8 Ubiquitin for Transfer [cytoplasm] + KLMA_10506_misf_G5 [endoplasmic reticulum] → 8 Ubiquitin [cytoplasm] + KLMA 10506 misf G6 [cytoplasm]. KLMA_10506_Survaliancecplx formation of misfoled protein_Yos9p_Hrd1p_Hrd3p, no gene assigned.
- H2O [cytoplasm] + GTP [cytoplasm] + KLMA 10506 mature[Golgi] [Golgi] → H+ [cytoplasm] + phosphate [cytoplasm] + GDP [cytoplasm] + KLMA_10506_folding [cell envelope]. KLMA 10506 mature LDSV Arf1p Sec3p Sec5p Sec6p Sec8p Sec10p Sec15p Exo70p Exo84p Sec4p Chc1p Clc1p, no gene assigned.
- KLMA_10506_folding [cell envelope] → r 1241 1 complex [cytoplasm]. r_1241_1_complex_formation, no gene assigned.
- H2O [cytoplasm] + KLMA 10508 translocate 3 [cytoplasm] → KLMA_10508 [endoplasmic reticulum] + KLMA_10508_sp [endoplasmic reticulum]. KLMA_10508 Signal peptidase, no gene assigned.
- KLMA_10508_sp [endoplasmic reticulum] → KLMA 10508 sp [cytoplasm]. KLMA_10508_export sp to cytosol, no gene assigned.
- 8 Ubiquitin for Transfer [cytoplasm] + KLMA_10508_M9_misf_G5 [endoplasmic reticulum] → 8 Ubiquitin [cytoplasm] + KLMA 10508 M9 misf G6 [cytoplasm]. KLMA_10508_M9_Survaliancecplx formation of misfoled protein_Yos9p_Hrd1p_Hrd3p, no gene assigned.
- KLMA 10508 M9 misf G6 [cytoplasm] → 2 N-acetyl-alpha-D-glucosamine 1-phosphate [cytoplasm] + 7 D-mannose [endoplasmic reticulum] + KLMA 10508 misfolding [cytoplasm]. KLMA 10508 M9 ERAD sec Dsk2p Rad23p Png1p Uba1p complex, no gene assigned.
- 2 H2O [cytoplasm] + 2 GTP [cytoplasm] + KLMA 10508 M8 GNG G4 mature[Golgi] [Golgi] → 2 H+ [cytoplasm] + 2 phosphate [cytoplasm] + 2 GDP [cytoplasm] + KLMA 10508 M8 GNG G4 mature COPI G1 [cytoplasm]. KLMA 10508 M8 GNG G4 mature GLER COPI formation Arf1p Gea1p Gea2p Rer1p Erd2p Cop1p Sec26p Sec27p Sec21p Ret2p Sec28p Ret3p, no gene assigned.
- KLMA 10508 M8 GNG G4 mature COPI G1 [cytoplasm] → KLMA_10508_mature [endoplasmic reticulum]. KLMA 10508 M8 GNG G4 mature GLER COPI uncoating and fission Rer1p Ret2p Cop1p Sec27p Sec21p Bet1p, no gene assigned.
- H2O [cytoplasm] + KLMA 10516 translocate 3 [cytoplasm] → KLMA_10516 [endoplasmic reticulum] + KLMA_10516_sp [endoplasmic reticulum]. KLMA_10516 Signal peptidase, no gene assigned.
- KLMA_10516_sp [endoplasmic reticulum] → KLMA 10516 sp [cytoplasm]. KLMA_10516_export sp to cytosol, no gene assigned.
- 8 Ubiquitin for Transfer [cytoplasm] + KLMA_10516_M9_misf_G5 [endoplasmic reticulum] → 8 Ubiquitin [cytoplasm] + KLMA 10516 M9 misf G6 [cytoplasm]. KLMA_10516_M9_Survaliancecplx formation of misfoled protein_Yos9p_Hrd1p_Hrd3p, no gene assigned.
- KLMA 10516 M9 misf G6 [cytoplasm] → 2 N-acetyl-alpha-D-glucosamine 1-phosphate [cytoplasm] + 7 D-mannose [endoplasmic reticulum] + KLMA 10516 misfolding [cytoplasm]. KLMA 10516 M9 ERAD sec Dsk2p Rad23p Png1p Uba1p complex, no gene assigned.
- H2O [cytoplasm] + GTP [cytoplasm] + KLMA 10516 M8 GNG G4 mature[Golgi] [Golgi] → H+ [cytoplasm] + phosphate [cytoplasm] + GDP [cytoplasm] + KLMA_10516_M8_GNG_G4_mature [cell envelope]. KLMA 10516 M8 GNG G4 mature HDSVI Arf1p Pep12p Swa2p Chc1p Clc1p Apl4p Apl2p Apm1p Aps1p, no gene assigned.
- H2O [cytoplasm] + GTP [cytoplasm] + KLMA_10516_M8_GNG_G4_mature [cell envelope] → H+ [cytoplasm] + phosphate [cytoplasm] + GDP [cytoplasm] + KLMA 10516 folding [extracellular]. KLMA 10516 M8 GNG G4 mature HDSVII Vps1p Chc1p Clc1p, no gene assigned.